One subsystem of AGORA2 Acinetobacter pittii D499, a genome-scale metabolic model of Acinetobacter pittii D499, version 2.01: 38 reactions and 73 genes.

- (S)-3-Hydroxyisobutyryl-CoA + H2O => 3-hydroxy-2-methylpropanoate + CoA + H+ in the cytosol. 3-hydroxyisobutyryl-CoA hydrolase (EC 3.1.2.4), encoded by (KOO_RS0111220 or KOO_RS0119240) or (KOO_RS0119240 or KOO_RS0111220).
- 3-hydroxy-2-methylpropanoate + NAD+ => 2-methyl-3-oxopropanoate + H+ + NADH in the cytosol. 3 hydroxyisobutyrate dehydrogenase (EC 1.1.1.31), encoded by (WP_002118054.1 or KOO_RS0103670 or WP_031944223.1 or KOO_RS0119260) or (KOO_RS0103510 or KOO_RS0107685 or WP_002114553.1 or KOO_RS0112365 or KOO_RS0118300 or WP_002119591.1 or KOO_RS0112660 or WP_019767758.1 or WP_002114299.1) or (KOO_RS0119260 or WP_031944223.1 or KOO_RS0103670 or WP_002118054.1).
- 2-methyl-3-oxopropanoate + CoA + NAD+ => CO2 + NADH + Propanoyl-CoA in the cytosol. methylmalonate-semialdehyde dehydrogenase (EC 1.2.1.27), encoded by KOO_RS0119265 or KOO_RS0109635.
- 2 isobutyryl-CoA(4-) + O2 => 2 2-Methylprop-2-enoyl-CoA + 2 H2O in the cytosol. acyl-CoA dehydrogenase (Isobutiryl-CoA) (EC 1.3.8.1), encoded by KOO_RS0107690 or KOO_RS0112350 or KOO_RS0119180 or KOO_RS0113815 or KOO_RS0102700 or KOO_RS0102925 or KOO_RS0106740 or KOO_RS0112410 or KOO_RS0110960 or KOO_RS0107015 or KOO_RS0119250.
- FAD + isobutyryl-CoA(4-) <=> 2-Methylprop-2-enoyl-CoA + FADH2 in the cytosol. 2-Methylpropanoyl-coa[c]:(acceptor) 2,3-oxidoreductase (EC 1.3.8.1, 1.3.8.7, 1.3.99.12), encoded by KOO_RS0110965.
- L-2-aminoadipate(1-) + 3 ATP + L-cysteine + H2O + L-valine <=> 3 AMP + delta(L-2-Aminoadipyl)-L-cysteinyl-D-valine + 3 H+ + 3 Diphosphate in the cytosol. L-2-aminohexanedioate:L-cysteine:L-valine ligase (AMP-forming, valine-inverting), encoded by WP_019767377.1.
- (R)-2,3-Dihydroxy-3-methylbutanoate => 3-methyl-2-oxobutanoate + H2O in the cytosol. dihydroxy-acid dehydratase (2,3-dihydroxy-3-methylbutanoate) (EC 4.2.1.9), encoded by 1086014.3.68.peg.
- 3-Carboxy-3-hydroxy-4-methylpentanoate + CoA + H+ <=> 3-methyl-2-oxobutanoate + Acetyl-CoA + H2O in the cytosol. 3-methyl-2-oxobutanoate synthase (EC 2.3.3.13, 4.1.3.12), encoded by 1086014.3.3325.peg.
- 2-Oxoglutarate + L-valine <=> 3-methyl-2-oxobutanoate + L-glutamate in the cytosol. Valine Transaminase (EC 2.6.1.42, 2.6.1.6), encoded by 1086014.3.605_18.peg.
- 2-Oxoglutarate + L-isoleucine <=> 3-methyl-2-oxopentanoate + L-glutamate in the cytosol. Isoleucine Transaminase (EC 2.6.1.42), encoded by 1086014.3.605_18.peg.
- 3-methyl-2-oxopentanoate + CoA + NAD+ => 2-methylbutanoyl-CoA(4-) + CO2 + NADH in the cytosol. 2-oxoisovalerate dehydrogenase (acylating; 3-methyl-2-oxopentanoate) (EC 1.2.1.25), no gene assigned.
- 2-methylbutanoyl-CoA(4-) + FAD <=> 2-methylcrotonoyl-CoA(4-) + FADH2 in the cytosol. (S)-2-methylbutanoyl-coa[c]:acceptor 2,3-oxidoreductase (EC 1.3.8.1, 1.3.8.7, 1.3.99.12), encoded by KOO_RS0110965.
- 2 2-methylbutanoyl-CoA(4-) + O2 => 2 2-methylcrotonoyl-CoA(4-) + 2 H2O in the cytosol. (S)-2-methylbutanoyl-CoA:oxygen 2,3-oxidoreductase (EC 1.3.8.1), encoded by KOO_RS0109170 or (KOO_RS0110960 or KOO_RS0119250 or KOO_RS0107015 or KOO_RS0102925 or KOO_RS0106740 or KOO_RS0112410 or KOO_RS0119180 or KOO_RS0113815 or KOO_RS0102700 or KOO_RS0107690 or KOO_RS0112350).
- 2-Oxoglutarate + L-leucine <=> 4-methyl-2-oxopentanoate + L-glutamate in the cytosol. Leucine Transaminase (EC 2.6.1.42, 2.6.1.6, 2.6.1.67), encoded by 1086014.3.605_18.peg.
- 4-methyl-2-oxopentanoate + CoA + NAD+ <=> CO2 + Isovaleryl-CoA + NADH in the cytosol. 2-oxoisovalerate dehydrogenase (acylating; 4-methyl-2-oxopentaoate) (EC 1.2.1.25), no gene assigned.
- FAD + Isovaleryl-CoA <=> 3-methylbut-2-enoyl-CoA(4-) + FADH2 in the cytosol. 3-Methylbutanoyl-CoA:(acceptor) 2,3-oxidoreductase (EC 1.3.8.4), encoded by WP_002114559.1 or KOO_RS0112275.
- 3-methylbut-2-enoyl-CoA(4-) + ATP + Bicarbonate <=> trans-3-methylglutaconyl-CoA(5-) + ADP + H+ + phosphate in the cytosol. Methylcrotonyl-CoA carboxylase (EC 6.4.1.4), encoded by KOO_RS0112290 or (unknown gene and KOO_RS0112280).
- Hydroxymethylglutaryl-CoA <=> trans-3-methylglutaconyl-CoA(5-) + H2O in the cytosol. (S)-3-Hydroxy-3-methylglutaryl-CoA hydro-lyase (EC 4.2.1.18), encoded by KOO_RS0112285 or KOO_RS0112285.
- D-erythro-3-Methylmalate + NAD+ => 2-Oxobutanoate + CO2 + NADH in the cytosol. (2R,3S)-3-methylmalate:NAD+ oxidoreductase, encoded by 1086014.3.3380.peg.
- 2-Oxobutanoate + Hydroxy ethyl Thiamin diphosphate <=> (S)-2-Aceto-2-hydroxybutanoate + Thiamine diphosphate in the cytosol. (S)-2-Aceto-2-hydroxybutanoate pyruvate-lyase (carboxylating) (EC 2.2.1.6), encoded by 1086014.3.3275_7.peg or 1086014.3.3276_6.peg.
- (S)-2-Aceto-2-hydroxybutanoate <=> (R)-3-Hydroxy-3-methyl-2-oxopentanoate in the cytosol. (S)-2-Aceto-2-hydroxybutanoate isomerase (EC 1.1.1.86, 5.4.99.3), encoded by (KOO_RS0117165 or WP_002115094.1) or (KOO_RS0117165 or WP_002115094.1).
- (R)-2,3-Dihydroxy-3-methylpentanoate + NADP+ <=> (R)-3-Hydroxy-3-methyl-2-oxopentanoate + H+ + NADPH in the cytosol. (R)-2,3-Dihydroxy-3-methylpentanoate:NADP+ oxidoreductase (EC 1.1.1.86), encoded by (KOO_RS0117165 or WP_002115094.1) or (KOO_RS0117165 or WP_002115094.1).
- (S)-2-Aceto-2-hydroxybutanoate + H+ + NADPH <=> (R)-2,3-Dihydroxy-3-methylpentanoate + NADP+ in the cytosol. ketol-acid reductoisomerase (2-Acetolactate) (EC 1.1.1.86), encoded by 1086014.3.3274.peg.
- (R)-2,3-Dihydroxy-3-methylpentanoate => 3-methyl-2-oxopentanoate + H2O in the cytosol. Dihydroxy-acid dehydratase (2,3-dihydroxy-3-methylpentanoate) (EC 4.2.1.9), encoded by 1086014.3.68.peg.
- H+ + Pyruvate + Thiamine diphosphate => CO2 + Hydroxy ethyl Thiamin diphosphate in the cytosol. pyruvatethiamin diphosphate acetaldehydetransferase (EC 2.2.1.6), encoded by (KOO_RS0105965 or WP_002118792.1) or ((KOO_RS0117170 or WP_002114824.1) and KOO_RS0117175) or KOO_RS0101215 or (KOO_RS0105965 or WP_002118792.1).
- (S)-2-Acetolactate + Thiamine diphosphate <=> Hydroxy ethyl Thiamin diphosphate + Pyruvate in the cytosol. 2-Acetolactate pyruvate-lyase (carboxylating) (EC 2.2.1.6), encoded by 1086014.3.3275_7.peg or 1086014.3.3276_6.peg.
- S-Acetyldihydrolipoamide + Thiamine diphosphate => Hydroxy ethyl Thiamin diphosphate + lipoamide in the cytosol. Lipoamide synthase (EC 1.2.4.1), encoded by KOO_RS0101215.
- 3-Carboxy-2-hydroxy-4-methylpentanoate + NAD+ <=> 3-Carboxy-4-methyl-2-oxopentanoate + H+ + NADH in the cytosol. 3-isopropylmalate dehydrogenase (EC 1.1.1.85), encoded by 1086014.3.3380.peg.
- 3-Carboxy-4-methyl-2-oxopentanoate + H+ => 4-methyl-2-oxopentanoate + CO2 in the cytosol. 2-Oxo-4-methyl-3-carboxypentanoate decarboxylation (EC 1.1.1.85), no gene assigned.
- 3-Carboxy-2-hydroxy-4-methylpentanoate <=> 2-Isopropylmaleate + H2O in the cytosol. 3-isopropylmalate dehydratase (EC 4.2.1.33), encoded by 1086014.3.3382_16.peg or 1086014.3.3383_15.peg.
- 2-Isopropylmaleate + H2O <=> 3-Carboxy-3-hydroxy-4-methylpentanoate in the cytosol. 2-isopropylmalate hydratase (EC 4.2.1.33), encoded by 1086014.3.3382_16.peg or 1086014.3.3383_15.peg.
- (R)-2,3-Dihydroxy-3-methylbutanoate + NADP+ <=> (S)-2-Acetolactate + H+ + NADPH in the cytosol. ketol-acid reductoisomerase (2,3-dihydroxy-3-methylbutanoate) (EC 1.1.1.86), encoded by 1086014.3.3274.peg.
- (S)-2-Acetolactate <=> 2-Oxo-3-hydroxyisovalerate in the cytosol. (S)-2-Acetolactate isomerase (EC 5.4.99.3, 1.1.1.86), encoded by 1086014.3.3274.peg.
- (R)-2,3-Dihydroxy-3-methylbutanoate + NADP+ <=> 2-Oxo-3-hydroxyisovalerate + H+ + NADPH in the cytosol. ketol-acid reductoisomerase (2,3-dihydroxy-3-methylbutanoate) (EC 1.1.1.86), encoded by 1086014.3.3274.peg.
- 2-methylacetoacetyl-CoA(4-) + CoA => Acetyl-CoA + Propanoyl-CoA in the cytosol. 2-Methylacetyl-CoA thiolase (EC 2.3.1.16), encoded by KOO_RS0108195 or KOO_RS0103560 or KOO_RS0110590 or KOO_RS0103515 or KOO_RS0118305.
- L-erythro-3-Methylmalyl-CoA <=> H2O + H+ + Mesaconyl-CoA in the cytosol. (2R,3S)-2-methylmalyl-CoA hydro-lyase (2-methylfumaryl-CoA-forming), encoded by WP_002114484.1 or KOO_RS0116840 or WP_002114434.1 or WP_002118072.1 or WP_019767978.1 or KOO_RS0114620 or WP_002114389.1 or KOO_RS0119245 or WP_002118081.1 or WP_002114236.1 or KOO_RS0105495 or WP_002116019.1 or KOO_RS0112390 or KOO_RS0118300 or WP_005803029.1 or WP_002117864.1.
- CoA + 3-oxopropanoate + NAD+ => Acetyl-CoA + CO2 + NADH in the cytosol. methylmalonate-semialdehyde dehydrogenase (malonic semialdehyde) (EC 1.2.1.27), encoded by KOO_RS0119265 or KOO_RS0109635.
- Acetoacetate + Succinyl-CoA => Acetoacetyl-CoA + Succinate in the cytosol. 3-oxoacid CoA-transferase (Succinyl-CoA: acetoacetate) (EC 2.8.3.5), no gene assigned.

Subsystem: Valine, leucine, and isoleucine metabolism